heterolactic fermentation in an organism or community that the file does not name
Subsystem of Caccovivens_sp944383685_corn_gapFilled_adapted (ParkinsonLab/Chicken_microbiome), a genome-scale metabolic model of an organism or community that the file does not name. It holds 15 reactions and 8 genes.

- Phosphate + Acetyl-CoA <=> CoA + Acetylphosphate in the cytosol. acetyl-CoA:phosphate acetyltransferase (EC 2.3.1.8), encoded by k141_80_13549_14523.
- 2-Phospho-D-glycerate <=> H2O + Phosphoenolpyruvate in the cytosol. 2-phospho-D-glycerate hydro-lyase (phosphoenolpyruvate-forming) (EC 4.2.1.11), encoded by k141_53_2047_3309.
- ADP + H+ + Phosphoenolpyruvate => ATP + Pyruvate in the cytosol. ATP:pyruvate 2-O-phosphotransferase (EC 2.7.1.40), encoded by k141_68_4067_2682.
- H+ + Phosphoenolpyruvate + GDP => Pyruvate + GTP in the cytosol. GTP:pyruvate 2-O-phosphotransferase (EC 2.7.1.40), encoded by k141_68_4067_2682.
- H+ + Phosphoenolpyruvate + CDP => Pyruvate + CTP in the cytosol. CTP:pyruvate 2-O-phosphotransferase (EC 2.7.1.40), encoded by k141_68_4067_2682.
- H+ + Phosphoenolpyruvate + UDP => Pyruvate + UTP in the cytosol. UTP:pyruvate 2-O-phosphotransferase (EC 2.7.1.40), encoded by k141_68_4067_2682.
- H+ + Phosphoenolpyruvate + IDP => Pyruvate + ITP in the cytosol. ITP:pyruvate 2-O-phosphotransferase (EC 2.7.1.40), encoded by k141_68_4067_2682.
- H+ + Phosphoenolpyruvate + dADP => Pyruvate + dATP in the cytosol. dATP:pyruvate 2-O-phosphotransferase (EC 2.7.1.40), encoded by k141_68_4067_2682.
- H+ + Phosphoenolpyruvate + dGDP => Pyruvate + dGTP in the cytosol. dGTP:pyruvate 2-O-phosphotransferase (EC 2.7.1.40), encoded by k141_68_4067_2682.
- H+ + Phosphoenolpyruvate + NDP => Pyruvate + NTP in the cytosol. NTP:pyruvate O2-phosphotransferase (EC 2.7.1.40), encoded by k141_68_4067_2682.
- Phosphate + NAD + Glyceraldehyde3-phosphate <=> H+ + NADH + 1,3-Bisphospho-D-glycerate in the cytosol. D-Glyceraldehyde-3-phosphate:NAD+ oxidoreductase(phosphorylating) (EC 1.2.1.12), encoded by k141_143_5079_4072.
- ATP + 3-Phosphoglycerate <=> ADP + 1,3-Bisphospho-D-glycerate in the cytosol. ATP:3-phospho-D-glycerate 1-phosphotransferase (EC 2.7.2.3), encoded by k141_123_20557_19406.
- 2-Phospho-D-glycerate <=> 3-Phosphoglycerate in the cytosol. 2-Phospho-D-glycerate 2,3-phosphomutase (EC 5.4.2.12), encoded by k141_166_17231_18607.
- H+ + NADH + Propanal <=> NAD + Optal in the cytosol. Propane-1,3-diol:NAD+ 1-oxidoreductase (EC 1.1.1.202), encoded by k141_106_5842_6987 or k141_49_4392_3259.
- 3-Phospho-D-erythronate <=> H2O + Phosphoenol-4-deoxy-3-tetrulosonate in the cytosol. 3-Phospho-D-erythronate hydro-lyase (EC 4.2.1.11), encoded by k141_53_2047_3309.

Genes: k141_68_4067_2682, k141_80_13549_14523, k141_53_2047_3309, k141_143_5079_4072, k141_123_20557_19406, k141_166_17231_18607, k141_106_5842_6987, k141_49_4392_3259